iCN718 strain model 470.2928: Tryptophan metabolism
Organism: Acinetobacter baumannii strain 470.2928
11 reactions and 18 genes.

1. Tryptophanyl-tRNA synthetase, EC 6.1.1.2
   ATP C10H12N5O13P3 + TRNA(Trp) + L-Tryptophan => AMP C10H12N5O7P + Diphosphate + L-Tryptophanyl-tRNA(Trp)  (cytosol)
   Genes: ABAYE0788

2. Amidase, EC 3.5.1.4
   H2O + Indole 3 acetamide C10H10N2O <=> Indole 3 acetate C10H8NO2 + Ammonium  (cytosol)
   Genes: ABAYE1700 or ABAYE2422

3. L-Formylkynurenine hydrolase, EC 3.7.1.3
   L Formylkynurenine C11H12N2O4 + H2O <=> L-Alanine + H+ + N-Formylanthranilate  (cytosol)
   Genes: ABAYE1599

4. Kynureninase, EC 3.7.1.3
   L Kynurenine C10H12N2O3 + H2O <=> L-Alanine + Anthranilate + H+  (cytosol)
   Genes: ABAYE1599

5. 3 Hydroxy L kynurenine hydrolase, EC 3.7.1.3
   H2O + 3 Hydroxy L kynurenine C10H12N2O4 <=> 3 Hydroxyanthranilate C7H7NO3 + L-Alanine  (cytosol)
   Genes: ABAYE1599

6. CTLSE
   2 3 Hydroxyanthranilate C7H7NO3 + 2 O2 => Cinnavalinante + 2 Hydrogen peroxide  (cytosol)
   Genes: ABAYE2270 or ABAYE2342 or ABAYE3366

7. Indole 3 pyruvate decarboxylase, EC 4.1.1.43, 4.1.1.74
   H+ + Indolepyruvate C11H8NO3 <=> CO2 + Indole 3 acetaldehyde C10H9NO  (cytosol)
   Genes: ABAYE1030

8. Aldehyde dehydrogenase (indole-3-acetaldehyde, NAD), EC 1.2.1.3
   H2O + Indole 3 acetaldehyde C10H9NO + NAD+ => 2 H+ + Indole 3 acetate C10H8NO2 + NADH  (cytosol)
   Genes: ABAYE1028 or ABAYE1460 or ABAYE2333 or ABAYE2837

9. Aldehyde dehydrogenase  indole 3 acetaldehyde  NADP, EC 1.2.1.5
   H2O + Indole 3 acetaldehyde C10H9NO + NADP+ => 2 H+ + Indole 3 acetate C10H8NO2 + NADPH  (cytosol)
   Genes: ABAYE1028 or ABAYE1460 or ABAYE2333 or ABAYE2837

10. ODH2E
   2 Oxoadipate + CoA + NAD+ => CO2 + Glutaryl-CoA mitochondria + NADH  (cytosol)
   Genes: ABAYE0780

11. MTFF
   5-Methyltetrahydrofolate + 3-(2-Aminoethyl)-1H-indol-5-ol <=> 5-Formyltetrahydrofolate + H2O + 5-MeOT  (cytosol)
   Genes: ABAYE0624 or ABAYE2481 or ABAYE2566 or ABAYE2771 or ABAYE2871

Genes: ABAYE0788, ABAYE1028, ABAYE1460, ABAYE2333, ABAYE2837, ABAYE1700, ABAYE2422, ABAYE1599, ABAYE1030, ABAYE2270, ABAYE2342, ABAYE3366, ABAYE0780, ABAYE0624, ABAYE2481, ABAYE2566, ABAYE2771, ABAYE2871